Transport in Haemophilus influenzae PittGG
Subsystem of 374931.10 (emmamglass/PATHGENN), a genome-scale metabolic model of Haemophilus influenzae PittGG. It holds 43 reactions.
The model file names no subsystems; reactions are grouped by the subsystem or pathway that their identifiers have in BiGG, VMH, KEGG or MetaCyc, so a group may be only a fragment of its pathway.

1. Rxnbwi-115367.Ce (rxn05166_c)
   Co2+ [extracellular] + H2O [extracellular] + ATP [cytosol] ⇌ ADP [cytosol] + Phosphate [cytosol] + H+ [cytosol] + Co2+ [cytosol]

2. Fructose transport via PEP:Pyr PTS (f6p generating) (periplasm) (rxn08535_c)
   D-Fructose [extracellular] + Phosphoenolpyruvate [cytosol] → Pyruvate [cytosol] + D-fructose-6-phosphate [cytosol]

3. Oxaloacetate Decarboxylase (na pump) (rxn30509_c)
   Oxaloacetate [extracellular] + H+ [extracellular] + 2 Na+ [extracellular] ⇌ CO2 [cytosol] + Pyruvate [cytosol] + 2 Na+ [cytosol]

4. JM_Cre_733 (rxn34088_c)
   Oxaloacetate [extracellular] + H+ [extracellular] + Citrate [extracellular] ⇌ Oxaloacetate [cytosol] + H+ [cytosol] + Citrate [cytosol]

5. Riboflavin permease (rxn05224_c)
   Riboflavin [extracellular] ⇌ Riboflavin [cytosol]

6. Abc-Type Manganese Permease Complex (rxn05149_c), EC 3.6.3.35, 3.A.1.15.-, 7.2.2.c
   Mn2+ [extracellular] + H2O [extracellular] + ATP [cytosol] ⇌ Mn2+ [cytosol] + ADP [cytosol] + Phosphate [cytosol] + H+ [cytosol]

7. adenosine transport via diffusion (extracellular to periplasm) (rxn08069_c)
   Adenosine [extracellular] ⇌ Adenosine [cytosol]

8. guanosine transport via diffusion (extracellular to periplasm) (rxn08672_c)
   Guanosine [extracellular] ⇌ Guanosine [cytosol]

9. TRANS-RXN-227.cm (rxn29082_c)
   Citrulline [extracellular] ⇌ Citrulline [cytosol]

10. Cotransport of L-histidine and H+ (rxn44825_c)
   2 L-Histidine [extracellular] + 2 H+ [extracellular] ⇌ 2 H+ [cytosol] + 2 L-Histidine [cytosol]

11. Nicotinamide Transport (rxn10867_c)
   Nicotinamide [extracellular] ⇌ Nicotinamide [cytosol]

12. Tetrathionate Reductase (rxn13752_c)
   Tetrathionate [extracellular] + methymenaquinol 7 [extracellular] ⇌ methylmenaquinone 7 [cytosol] + 2 H2S2O3 [cytosol]

13. Sulfite Reductase (methylmenaquinone) (rxn13746_c)
   Sulfite [extracellular] + 3 methymenaquinol 7 [extracellular] ⇌ 3 H2O [cytosol] + H2S [cytosol] + 3 methylmenaquinone 7 [cytosol]

14. sulfate transport exchange via proton symport (rxn10604_c)
   Sulfite [extracellular] + H+ [extracellular] ⇌ H+ [cytosol] + Sulfite [cytosol]

15. Nonpolar-Amino-Acid-Transporting Atpase (rxn05168_c), EC 3.6.3.22
   L-Valine [extracellular] + H2O [extracellular] + ATP [cytosol] → ADP [cytosol] + Phosphate [cytosol] + H+ [cytosol] + L-Valine [cytosol]

16. Atp Phosphohydrolase (Polar-Amino-Acid-Importing) (rxn05169_c), EC 3.6.3.21
   L-Threonine [extracellular] + H2O [extracellular] + ATP [cytosol] → ADP [cytosol] + Phosphate [cytosol] + H+ [cytosol] + L-Threonine [cytosol]

17. Cotransport of L-phenylalanine and H+ (rxn40745_c)
   2 L-Phenylalanine [extracellular] + 2 H+ [extracellular] ⇌ 2 L-Phenylalanine [cytosol] + 2 H+ [cytosol]

18. Pyridoxine active transporter (COG3601_c)
   H2O [cytosol] + ATP [cytosol] + Pyridoxol [extracellular] → ADP [cytosol] + Phosphate [cytosol] + H+ [cytosol] + Pyridoxol [cytosol]

19. Folate Transport (Plasma Membrane) (rxn29888_c)
   Folate [extracellular] ⇌ Folate [cytosol]

20. Chloride/Proton Antiport (rxn08233_c)
   2 Cl- [extracellular] + H+ [extracellular] ⇌ H+ [cytosol] + 2 Cl- [cytosol]

21. Biotin ABC transporter (rxn05223_c)
   BIOT [extracellular] + H2O [extracellular] + ATP [cytosol] → ADP [cytosol] + Phosphate [cytosol] + H+ [cytosol] + BIOT [cytosol]

22. Phosphate-Transporting Atpase (rxn05145_c), EC 3.6.3.27, 3.A.1.7.-, 7.3.2.1
   H2O [extracellular] + Phosphate [extracellular] + ATP [cytosol] → ADP [cytosol] + 2 Phosphate [cytosol] + H+ [cytosol]

23. Cotransport of L-methionine and H+ (rxn47471_c)
   2 L-Methionine [extracellular] + 2 H+ [extracellular] ⇌ 2 L-Methionine [cytosol] + 2 H+ [cytosol]

24. - (rxn32502_c)
   L-Glutamate [extracellular] + L-Proline [extracellular] ⇌ L-Glutamate [cytosol] + L-Proline [cytosol]

25. aspartate-glutamate peroxisomal shuttle (rxn09865_c)
   L-Glutamate [extracellular] + L-Aspartate [extracellular] ⇌ L-Glutamate [cytosol] + L-Aspartate [cytosol]

26. Light_rxn_2 (rxn31585_c)
   3 ADP [cytosol] + 3 Phosphate [extracellular] + 14 H+ [extracellular] ⇌ 3 H2O [cytosol] + 3 ATP [cytosol] + 11 H+ [cytosol]

27. Mg2+-Importing Atpase (rxn08924_c), EC 3.6.3.2, 7.2.2.m
   H2O [extracellular] + ATP [cytosol] + Mg [extracellular] → ADP [cytosol] + Phosphate [cytosol] + H+ [cytosol] + Mg [cytosol]

28. deoxycytidine transport via diffusion (extracellular to periplasm) (rxn08317_c)
   Deoxycytidine [extracellular] ⇌ Deoxycytidine [cytosol]

29. Thiamine Transport Via Abc System (rxn05177_c), EC 7.6.2.p
   Thiamin [extracellular] + H2O [extracellular] + ATP [cytosol] → ADP [cytosol] + Phosphate [cytosol] + H+ [cytosol] + Thiamin [cytosol]

30. Cotransport of L-leucine and H+ (rxn46214_c)
   2 H+ [extracellular] + 2 L-Leucine [extracellular] ⇌ 2 H+ [cytosol] + 2 L-Leucine [cytosol]

31. calcium efflux  via ABC system (rxn05513_c), EC 3.6.3.-, 3.6.3.8, 7.2.2.h
   H2O [extracellular] + ATP [cytosol] + Ca2+ [extracellular] ⇌ ADP [cytosol] + Phosphate [cytosol] + Ca2+ [cytosol] + H+ [cytosol]

32. Nonpolar-Amino-Acid-Transporting Atpase (rxn18585_c), EC 3.6.3.22
   H2O [extracellular] + ATP [cytosol] + L-Tryptophan [extracellular] → ADP [cytosol] + Phosphate [cytosol] + L-Tryptophan [cytosol] + H+ [cytosol]

33. Light_rxn_1 (rxn31584_c)
   2 NADPH [cytosol] + O2 [cytosol] + 14 H+ [cytosol] → 2 H2O [extracellular] + 2 NADP [cytosol] + 12 H+ [extracellular]

34. Trans-Rxnbwi-115362.Ce.Maizeexp.Asn_Asn (rxn05220_c)
   L-Asparagine [extracellular] ⇌ L-Asparagine [cytosol]

35. L-tyrosine transport via diffusion (extracellular to periplasm) (rxn09339_c)
   L-Tyrosine [extracellular] ⇌ L-Tyrosine [cytosol]

36. Cotransport of L-glycine and H+ (rxn42058_c)
   2 Glycine [extracellular] + 2 H+ [extracellular] ⇌ 2 Glycine [cytosol] + 2 H+ [cytosol]

37. L-Lysine Transport Out Via Proton Antiport Reversible (rxn05305_c)
   L-Lysine [extracellular] + H+ [extracellular] ⇌ L-Lysine [cytosol] + H+ [cytosol]

38. Cotransport of L-alanine and H+ (rxn47859_c)
   2 L-Alanine [extracellular] + 2 H+ [extracellular] ⇌ 2 L-Alanine [cytosol] + 2 H+ [cytosol]

39. Cotransport of L-cysteine and H+ (rxn47074_c)
   2 H+ [extracellular] + 2 L-Cysteine [extracellular] ⇌ 2 H+ [cytosol] + 2 L-Cysteine [cytosol]

40. D-Glucose Transport Via Pep:Pyr Pts (rxn05226_c)
   D-Glucose [extracellular] + Phosphoenolpyruvate [cytosol] → Pyruvate [cytosol] + D-glucose-6-phosphate [cytosol]

41. L-isoleucine transport via diffusion (extracellular to periplasm) (rxn08747_c)
   L-Isoleucine [extracellular] ⇌ L-Isoleucine [cytosol]

42. sodium independent glutamine/arginine exchange (rxn27379_c)
   L-Arginine [extracellular] + L-Glutamine [extracellular] ⇌ L-Arginine [cytosol] + L-Glutamine [cytosol]

43. Cotransport of L-serine and H+ (rxn42988_c)
   2 L-Serine [extracellular] + 2 H+ [extracellular] ⇌ 2 L-Serine [cytosol] + 2 H+ [cytosol]